A KEGG organism pathway
Organism: Niabella soli (Prokaryotes > Bacteria > Bacteroidota > Niabella) (part 1 of 2)
Genes are placed on KEGG's reference pathway by orthology. The organism may not use every step.

Reaction sequence 1
1. beta-D-Glucose 6-phosphate <=> D-Glucono-1,5-lactone 6-phosphate. beta-D-Glucose 6-phosphate + NADP+ <=> D-Glucono-1,5-lactone 6-phosphate + NADPH + H+ (R02736, EC 1.1.1.363, 1.1.1.49). Catalysed by glucose-6-phosphate 1-dehydrogenase: NIASO_13660, NIASO_18330. Alternatively: beta-D-Glucose 6-phosphate + NAD+ <=> D-Glucono-1,5-lactone 6-phosphate + NADH + H+ (R10907, EC 1.1.1.363). Catalysed by glucose-6-phosphate 1-dehydrogenase: NIASO_13660, NIASO_18330.
2. D-Glucono-1,5-lactone 6-phosphate <=> 6-Phospho-D-gluconate. D-Glucono-1,5-lactone 6-phosphate + H2O <=> 6-Phospho-D-gluconate (R02035, EC 3.1.1.31). Catalysed by 6-phosphogluconolactonase: NIASO_13665; 6-phosphogluconolactonase: NIASO_06825.
3. 6-Phospho-D-gluconate <=> D-Ribulose 5-phosphate. 6-Phospho-D-gluconate + NADP+ <=> D-Ribulose 5-phosphate + CO2 + NADPH + H+ (R01528, EC 1.1.1.44). Catalysed by 6-phosphogluconate dehydrogenase: NIASO_13655, NIASO_16595. Alternatively: 6-Phospho-D-gluconate + NAD+ <=> D-Ribulose 5-phosphate + CO2 + NADH + H+ (R10221, EC 1.1.1.343). Catalysed by 6-phosphogluconate dehydrogenase: NIASO_13655, NIASO_16595.
4. D-Ribulose 5-phosphate <=> D-Xylulose 5-phosphate (R01529, EC 5.1.3.1). Catalysed by ribulose-phosphate 3-epimerase: NIASO_12125.
5. From the product of step 3: D-Ribulose 5-phosphate <=> D-Ribose 5-phosphate. D-Ribose 5-phosphate <=> D-Ribulose 5-phosphate (R01056, EC 5.3.1.6). Catalysed by ribose 5-phosphate isomerase A: NIASO_12440; ribose 5-phosphate isomerase B: NIASO_17845.
6. D-Ribose 5-phosphate + D-Xylulose 5-phosphate <=> Sedoheptulose 7-phosphate + D-Glyceraldehyde 3-phosphate. Sedoheptulose 7-phosphate + D-Glyceraldehyde 3-phosphate <=> D-Ribose 5-phosphate + D-Xylulose 5-phosphate (R01641, EC 2.2.1.1). Catalysed by transketolase: NIASO_12275, NIASO_17675, NIASO_20110, NIASO_20115.
7. Sedoheptulose 7-phosphate + D-Glyceraldehyde 3-phosphate <=> D-Erythrose 4-phosphate + D-Fructose 6-phosphate (R08575, EC 2.2.1.2). Catalysed by transaldolase: NIASO_18230.
8. D-Erythrose 4-phosphate + D-Xylulose 5-phosphate <=> D-Fructose 6-phosphate + D-Glyceraldehyde 3-phosphate. D-Fructose 6-phosphate + D-Glyceraldehyde 3-phosphate <=> D-Erythrose 4-phosphate + D-Xylulose 5-phosphate (R01067, EC 2.2.1.1). Catalysed by transketolase: NIASO_12275, NIASO_17675, NIASO_20110, NIASO_20115.
9. D-Fructose 6-phosphate <=> alpha-D-Glucose 6-phosphate. alpha-D-Glucose 6-phosphate <=> D-Fructose 6-phosphate (R13199, EC 5.3.1.9). Catalysed by glucose-6-phosphate isomerase: pgi (NIASO_05445).
10. alpha-D-Glucose 6-phosphate <=> beta-D-Glucose 6-phosphate (R02739, EC 5.3.1.9). Catalysed by glucose-6-phosphate isomerase: pgi.

Reaction sequence 2
1. D-Galacturonate <=> D-Tagaturonate (R01983, EC 5.3.1.12). Catalysed by glucuronate isomerase: NIASO_18725.
2. D-Tagaturonate <=> D-Altronate. D-Altronate + NAD+ <=> D-Tagaturonate + NADH + H+ (R02555, EC 1.1.1.58). Catalysed by tagaturonate reductase: NIASO_18715.
3. D-Altronate <=> 2-Dehydro-3-deoxy-D-gluconate. D-Altronate <=> 2-Dehydro-3-deoxy-D-gluconate + H2O (R01540, EC 4.2.1.7). Catalysed by altronate hydrolase: NIASO_18720.
4. 2-Dehydro-3-deoxy-D-gluconate <=> 2-Dehydro-3-deoxy-6-phospho-D-gluconate. ATP + 2-Dehydro-3-deoxy-D-gluconate <=> ADP + 2-Dehydro-3-deoxy-6-phospho-D-gluconate (R01541, EC 2.7.1.45). Catalysed by 2-dehydro-3-deoxygluconokinase: NIASO_18740.
5. 2-Dehydro-3-deoxy-6-phospho-D-gluconate <=> Pyruvate + D-Glyceraldehyde 3-phosphate. 2-Dehydro-3-deoxy-6-phospho-D-gluconate <=> D-Glyceraldehyde 3-phosphate + Pyruvate (R05605, EC 4.1.2.14). Catalysed by 2-dehydro-3-deoxyphosphogluconate aldolase / (4S)-4-hydroxy-2-oxoglutarate aldolase: NIASO_18750.

Reaction sequence 3
1. Phosphoenolpyruvate + CO2 <=> Oxaloacetate. Orthophosphate + Oxaloacetate <=> H2O + Phosphoenolpyruvate + CO2 (R00345, EC 4.1.1.31). Catalysed by phosphoenolpyruvate carboxylase: NIASO_12320.
2. Oxaloacetate <=> (S)-Malate. (S)-Malate + NAD+ <=> Oxaloacetate + NADH + H+ (R00342, EC 1.1.1.37). Catalysed by malate dehydrogenase: NIASO_02730.

Reaction sequence 4 (genes listed for only part of it)
1. Acetyl-CoA <=> Pyruvate. 2 Reduced ferredoxin + Acetyl-CoA + CO2 + 2 H+ <=> 2 Oxidized ferredoxin + Pyruvate + CoA (R01196, EC 1.2.7.11). Catalysed by 2-oxoglutarate/2-oxoacid ferredoxin oxidoreductase subunit alpha: NIASO_17630; 2-oxoglutarate/2-oxoacid ferredoxin oxidoreductase subunit beta: NIASO_17215.
2. Pyruvate <=> Phosphoenolpyruvate. Reaction R00199 or R00206. No gene is listed for this step.
3. Phosphoenolpyruvate <=> Oxaloacetate. Reaction R00345 (NIASO_12320), as in step 1 of reaction sequence 3.
4. Oxaloacetate <=> (S)-Malate. Reaction R00342 (NIASO_02730), as in step 2 of reaction sequence 3.
5. (S)-Malate <=> Fumarate. (S)-Malate <=> Fumarate + H2O (R01082, EC 4.2.1.2). Catalysed by fumarate hydratase, class II: NIASO_17030.
6. Fumarate <=> Succinate. Quinone + Succinate <=> Hydroquinone + Fumarate (R02164, EC 1.3.5.1). Catalysed by succinate dehydrogenase flavoprotein subunit: sdhA (NIASO_11920); succinate dehydrogenase iron-sulfur subunit: NIASO_11930; succinate dehydrogenase cytochrome b subunit: NIASO_11915.
7. Succinate <=> Succinyl-CoA. ATP + Succinate + CoA <=> ADP + Orthophosphate + Succinyl-CoA (R00405, EC 6.2.1.5). Catalysed by succinyl-CoA synthetase alpha subunit: NIASO_18450; succinyl-CoA synthetase beta subunit: sucC (NIASO_00210).
8. Succinyl-CoA <=> 2-Oxoglutarate. 2 Reduced ferredoxin + Succinyl-CoA + CO2 + 2 H+ <=> 2 Oxidized ferredoxin + 2-Oxoglutarate + CoA (R01197, EC 1.2.7.11, 1.2.7.3). Catalysed by 2-oxoglutarate/2-oxoacid ferredoxin oxidoreductase subunit alpha: NIASO_17630; 2-oxoglutarate/2-oxoacid ferredoxin oxidoreductase subunit beta: NIASO_17215.
9. 2-Oxoglutarate <=> Isocitrate. Isocitrate + NADP+ <=> 2-Oxoglutarate + CO2 + NADPH + H+ (R00267, EC 1.1.1.42). Catalysed by isocitrate dehydrogenase: NIASO_03165, NIASO_07345.
10. Isocitrate <=> cis-Aconitate. Isocitrate <=> cis-Aconitate + H2O (R01900, EC 4.2.1.3). Catalysed by aconitate hydratase A / 2-methylisocitrate dehydratase: NIASO_19380, NIASO_19885.
11. cis-Aconitate <=> Citrate. Citrate <=> cis-Aconitate + H2O (R01325, EC 4.2.1.3). Catalysed by aconitate hydratase A / 2-methylisocitrate dehydratase: NIASO_19380, NIASO_19885.
12. Citrate <=> (3S)-Citryl-CoA. Reaction R01322. No gene is listed for this step.
13. (3S)-Citryl-CoA <=> Oxaloacetate + Acetyl-CoA. Reaction R00354. No gene is listed for this step.

Reaction sequence 5 (genes listed for only part of it)
1. CO2 + D-Ribulose 1,5-bisphosphate <=> 3-Phospho-D-glycerate. Reaction R00024. No gene is listed for this step.
2. 3-Phospho-D-glycerate <=> 3-Phospho-D-glyceroyl phosphate. ATP + 3-Phospho-D-glycerate <=> ADP + 3-Phospho-D-glyceroyl phosphate (R01512, EC 2.7.2.3). Catalysed by phosphoglycerate kinase: NIASO_10335.
3. 3-Phospho-D-glyceroyl phosphate <=> D-Glyceraldehyde 3-phosphate. D-Glyceraldehyde 3-phosphate + Orthophosphate + NAD+ <=> 3-Phospho-D-glyceroyl phosphate + NADH + H+ (R01061, EC 1.2.1.12). Catalysed by glyceraldehyde 3-phosphate dehydrogenase (phosphorylating): NIASO_10340.
4. D-Glyceraldehyde 3-phosphate <=> Glycerone phosphate (R01015, EC 5.3.1.1). Catalysed by triosephosphate isomerase (TIM): tpiA (NIASO_06160).
5. D-Glyceraldehyde 3-phosphate + Glycerone phosphate <=> D-Fructose 1,6-bisphosphate. D-Fructose 1,6-bisphosphate <=> Glycerone phosphate + D-Glyceraldehyde 3-phosphate (R01068, EC 4.1.2.13). Catalysed by fructose-bisphosphate aldolase, class II: NIASO_03185; fructose-bisphosphate aldolase, class I: NIASO_00480.
6. D-Fructose 1,6-bisphosphate <=> D-Fructose 6-phosphate. Reaction R00762. No gene is listed for this step.
7. D-Fructose 6-phosphate + D-Glyceraldehyde 3-phosphate <=> D-Erythrose 4-phosphate + D-Xylulose 5-phosphate. Reaction R01067 (NIASO_12275, NIASO_17675, NIASO_20110, NIASO_20115), as in step 8 of reaction sequence 1.
8. D-Erythrose 4-phosphate + Glycerone phosphate <=> Sedoheptulose 1,7-bisphosphate. Sedoheptulose 1,7-bisphosphate <=> Glycerone phosphate + D-Erythrose 4-phosphate (R01829, EC 4.1.2.13). Catalysed by fructose-bisphosphate aldolase, class II: NIASO_03185; fructose-bisphosphate aldolase, class I: NIASO_00480.
9. From the product of step 7: D-Erythrose 4-phosphate + D-Fructose 6-phosphate <=> Sedoheptulose 7-phosphate + D-Glyceraldehyde 3-phosphate. Reaction R08575 (NIASO_18230), as in step 7 of reaction sequence 1.
10. From the product of step 8: Sedoheptulose 1,7-bisphosphate <=> Sedoheptulose 7-phosphate. Reaction R01845. No gene is listed for this step.
11. Sedoheptulose 7-phosphate + D-Glyceraldehyde 3-phosphate <=> D-Ribose 5-phosphate + D-Xylulose 5-phosphate. Reaction R01641 (NIASO_12275, NIASO_17675, NIASO_20110, NIASO_20115), as in step 6 of reaction sequence 1.
12. D-Ribose 5-phosphate <=> D-Ribulose 5-phosphate. Reaction R01056 (NIASO_12440, NIASO_17845), as in step 5 of reaction sequence 1.
13. From the product of step 11: D-Xylulose 5-phosphate <=> D-Ribulose 5-phosphate. Reaction R01529 (NIASO_12125), as in step 4 of reaction sequence 1.
14. D-Ribulose 5-phosphate <=> D-Ribulose 1,5-bisphosphate. Reaction R01523. No gene is listed for this step.

Reaction sequence 6 (genes listed for only part of it)
1. Oxaloacetate + Propanoyl-CoA <=> 2-Methylcitrate. Reaction R00931. No gene is listed for this step.
2. 2-Methylcitrate <=> 2-Methyl-trans-aconitate. Reaction R11263. No gene is listed for this step.
3. 2-Methyl-trans-aconitate <=> (Z)-But-2-ene-1,2,3-tricarboxylate. Reaction R11264. No gene is listed for this step.
4. (Z)-But-2-ene-1,2,3-tricarboxylate <=> (2S,3R)-3-Hydroxybutane-1,2,3-tricarboxylate. (2S,3R)-3-Hydroxybutane-1,2,3-tricarboxylate <=> (Z)-But-2-ene-1,2,3-tricarboxylate + H2O (R04425, EC 4.2.1.99). Catalysed by aconitate hydratase A / 2-methylisocitrate dehydratase: NIASO_19380, NIASO_19885.
5. (2S,3R)-3-Hydroxybutane-1,2,3-tricarboxylate <=> Succinate. Reaction R00409. No gene is listed for this step.
6. Succinate <=> Fumarate. Reaction R02164 (sdhA, NIASO_11930, NIASO_11915), as in step 6 of reaction sequence 4.
7. Fumarate <=> (S)-Malate. Reaction R01082 (NIASO_17030), as in step 5 of reaction sequence 4.
8. (S)-Malate <=> Oxaloacetate. Reaction R00342 (NIASO_02730), as in step 2 of reaction sequence 3. Alternatively: (S)-Malate + Quinone <=> Oxaloacetate + Hydroquinone (R00361, EC 1.1.5.4). Catalysed by malate dehydrogenase (quinone): NIASO_20515.

Reaction sequence 7 (genes listed for only part of it)
1. Phosphoenolpyruvate <=> (2R)-O-Phospho-3-sulfolactate. (2R)-O-Phospho-3-sulfolactate <=> Sulfite + Phosphoenolpyruvate (R07476, EC 4.4.1.19). Catalysed by phosphosulfolactate synthase: NIASO_11290.
2. (2R)-O-Phospho-3-sulfolactate <=> (2R)-3-Sulfolactate. (2R)-O-Phospho-3-sulfolactate + H2O <=> (2R)-3-Sulfolactate + Orthophosphate (R05789, EC 3.1.3.71). Catalysed by 2-phosphosulfolactate phosphatase: NIASO_15115.
3. (2R)-3-Sulfolactate <=> 3-Sulfopyruvate. (2R)-3-Sulfolactate + NAD+ <=> 3-Sulfopyruvate + NADH + H+ (R07136, EC 1.1.1.337, 1.1.1.37). Catalysed by malate dehydrogenase: NIASO_02730; L-2-hydroxycarboxylate dehydrogenase (NAD+): NIASO_00405.
4. 3-Sulfopyruvate <=> Sulfoacetaldehyde. Reaction R05774. No gene is listed for this step.
5. Sulfoacetaldehyde <=> Coenzyme M. Reaction R09153. No gene is listed for this step.

Reaction sequence 8 (genes listed for only part of it)
1. Sulfate <=> Adenylyl sulfate. ATP + Sulfate <=> Diphosphate + Adenylyl sulfate (R00529, EC 2.7.7.4). Catalysed by sulfate adenylyltransferase subunit 1: NIASO_18150; sulfate adenylyltransferase subunit 2: NIASO_18155.
2. Adenylyl sulfate <=> 3'-Phosphoadenylyl sulfate. Reaction R00509. No gene is listed for this step.
3. 3'-Phosphoadenylyl sulfate <=> Sulfite. Thioredoxin + 3'-Phosphoadenylyl sulfate <=> Thioredoxin disulfide + Sulfite + Adenosine 3',5'-bisphosphate (R02021, EC 1.8.4.8). Catalysed by phosphoadenosine phosphosulfate reductase: NIASO_18160.
4. Sulfite <=> Hydrogen sulfide. Hydrogen sulfide + 3 NADP+ + 3 H2O <=> Sulfite + 3 NADPH + 3 H+ (R00858, EC 1.8.1.2). Catalysed by sulfite reductase (NADPH) flavoprotein alpha-component: NIASO_18140; sulfite reductase (NADPH) hemoprotein beta-component: NIASO_18135.

Reaction sequence 9
1. Nitrate <=> Nitrite. Nitrite + H2O + 2 Oxidized ferredoxin <=> Nitrate + 2 Reduced ferredoxin (R00791, EC 1.7.7.2). Catalysed by ferredoxin-nitrate reductase: NIASO_16520.
2. Nitrite <=> Ammonia. Ammonia + 3 NAD+ + 2 H2O <=> Nitrite + 3 NADH + 3 H+ (R00787, EC 1.7.1.15). Catalysed by nitrite reductase (NADH) large subunit: NIASO_16440; nitrite reductase (NADH) small subunit: NIASO_16435.

Further reactions
Acetyl-CoA <=> Malonyl-CoA. ATP + Acetyl-CoA + HCO3- <=> ADP + Orthophosphate + Malonyl-CoA (R00742, EC 6.4.1.2). Catalysed by acetyl-CoA carboxylase, biotin carboxylase subunit: NIASO_19625; acetyl-CoA carboxylase carboxyl transferase subunit alpha: NIASO_01520; acetyl-CoA carboxylase carboxyl transferase subunit beta: NIASO_03030; acetyl-CoA carboxylase biotin carboxyl carrier protein: NIASO_19630.
(S)-Methylmalonyl-CoA <=> (R)-Methylmalonyl-CoA. (R)-Methylmalonyl-CoA <=> (S)-Methylmalonyl-CoA (R02765, EC 5.1.99.1). Catalysed by methylmalonyl-CoA/ethylmalonyl-CoA epimerase: NIASO_20335.
(R)-Methylmalonyl-CoA <=> Succinyl-CoA (R00833, EC 5.4.99.2). Catalysed by methylmalonyl-CoA mutase, N-terminal domain: NIASO_08900; methylmalonyl-CoA mutase, C-terminal domain: NIASO_17890.
(S)-3-Hydroxybutanoyl-CoA <=> Acetoacetyl-CoA. (S)-3-Hydroxybutanoyl-CoA + NAD+ <=> Acetoacetyl-CoA + NADH + H+ (R01975, EC 1.1.1.35). Catalysed by 3-hydroxyacyl-CoA dehydrogenase: NIASO_11550.
Acetoacetyl-CoA <=> Acetyl-CoA. 2 Acetyl-CoA <=> CoA + Acetoacetyl-CoA (R00238, EC 2.3.1.16, 2.3.1.9). Catalysed by acetyl-CoA C-acetyltransferase: NIASO_04510; acetyl-CoA acyltransferase: NIASO_19780.
(2S)-Ethylmalonyl-CoA <=> (2R)-Ethylmalonyl-CoA (R09979, EC 5.1.99.1). Catalysed by methylmalonyl-CoA/ethylmalonyl-CoA epimerase: NIASO_20335.
Oxaloacetate + Acetyl-CoA <=> Citrate. Citrate + CoA <=> Acetyl-CoA + H2O + Oxaloacetate (R00351, EC 2.3.3.1). Catalysed by citrate synthase: NIASO_07620.
Isocitrate <=> Oxalosuccinate. Isocitrate + NADP+ <=> Oxalosuccinate + NADPH + H+ (R01899, EC 1.1.1.42). Catalysed by isocitrate dehydrogenase: NIASO_03165, NIASO_07345.
Oxalosuccinate <=> 2-Oxoglutarate. Oxalosuccinate <=> 2-Oxoglutarate + CO2 (R00268, EC 1.1.1.42). Catalysed by isocitrate dehydrogenase: NIASO_03165, NIASO_07345.
2-Oxoglutarate <=> L-Glutamate. L-Glutamate + NADP+ + H2O <=> 2-Oxoglutarate + Ammonia + NADPH + H+ (R00248, EC 1.4.1.13, 1.4.1.3, 1.4.1.4). Catalysed by glutamate dehydrogenase (NAD(P)+): NIASO_07825; glutamate dehydrogenase (NADP+): NIASO_11035; glutamate synthase (NADPH) large chain: NIASO_18895; glutamate synthase (NADPH) small chain: gltD (NIASO_18890).
5-Oxopentanoate <=> Glutarate. 5-Oxopentanoate + NAD+ + H2O <=> Glutarate + NADH + H+ (R02401, EC 1.2.1.20). Catalysed by succinate-semialdehyde dehydrogenase / glutarate-semialdehyde dehydrogenase: NIASO_03325.
Glutaryl-CoA <=> Crotonoyl-CoA. Glutaryl-CoA + Electron-transferring flavoprotein <=> Crotonoyl-CoA + Reduced electron-transferring flavoprotein + CO2 (R02488, EC 1.3.8.6). Catalysed by glutaryl-CoA dehydrogenase: NIASO_00065.
L-2-Aminoadipate 6-semialdehyde <=> L-2-Aminoadipate (R13037). Catalysed by L-aminoadipate-semialdehyde dehydrogenase: NIASO_01760.
Glycine <=> L-Serine. 5,10-Methylenetetrahydrofolate + Glycine + H2O <=> Tetrahydrofolate + L-Serine (R00945, EC 2.1.2.1). Catalysed by glycine hydroxymethyltransferase: glyA (NIASO_11430).
Hydroxypyruvate <=> D-Glycerate. D-Glycerate + NAD+ <=> Hydroxypyruvate + NADH + H+ (R01388, EC 1.1.1.26). Catalysed by glyoxylate reductase: NIASO_15235.
D-Glycerate <=> 2-Phospho-D-glycerate. D-Glycerate + ATP <=> 2-Phospho-D-glycerate + ADP (R08572, EC 2.7.1.165). Catalysed by glycerate 2-kinase: NIASO_17270.
2-Phospho-D-glycerate <=> Phosphoenolpyruvate. 2-Phospho-D-glycerate <=> Phosphoenolpyruvate + H2O (R00658, EC 4.2.1.11). Catalysed by enolase 1/2/3: eno (NIASO_11525).
2-Hydroxy-6-ketononatrienedioate <=> 2-Hydroxy-2,4-pentadienoate. 2-Hydroxy-6-ketononatrienedioate + H2O <=> 2-Hydroxy-2,4-pentadienoate + Fumarate (R06789, EC 3.7.1.14). Catalysed by 2-hydroxy-6-oxonona-2,4-dienedioate hydrolase: NIASO_13790.
Phenylacetic acid <=> Phenylacetyl-CoA. ATP + Phenylacetic acid + CoA <=> AMP + Diphosphate + Phenylacetyl-CoA (R02539, EC 6.2.1.30). Catalysed by phenylacetate-CoA ligase: NIASO_13295.
(3S)-3-Hydroxyadipyl-CoA <=> 3-Oxoadipyl-CoA. (3S)-3-Hydroxyadipyl-CoA + NAD+ <=> 3-Oxoadipyl-CoA + NADH + H+ (R06941, EC 1.1.1.157). Catalysed by 3-hydroxybutyryl-CoA dehydrogenase: NIASO_12040, NIASO_15570, NIASO_15645.
3-Oxoadipyl-CoA <=> Succinyl-CoA. Succinyl-CoA + Acetyl-CoA <=> CoA + 3-Oxoadipyl-CoA (R00829, EC 2.3.1.16). Catalysed by acetyl-CoA acyltransferase: NIASO_19780.
Coenzyme M 7-mercaptoheptanoylthreonine-phosphate heterodisulfide <=> Coenzyme B + Coenzyme M. Coenzyme M 7-mercaptoheptanoylthreonine-phosphate heterodisulfide + Dihydromethanophenazine <=> Coenzyme B + Coenzyme M + Methanophenazine (R04540, EC 1.8.98.1). Catalysed by heterodisulfide reductase subunit D: NIASO_03040.
Acetate <=> Acetyl-CoA. ATP + Acetate + CoA <=> AMP + Diphosphate + Acetyl-CoA (R00235, EC 6.2.1.1). Catalysed by acetyl-CoA synthetase: NIASO_10055.
10-Formyltetrahydrofolate <=> 5,10-Methenyltetrahydrofolate. 5,10-Methenyltetrahydrofolate + H2O <=> 10-Formyltetrahydrofolate + H+ (R01655, EC 3.5.4.9). Catalysed by methylenetetrahydrofolate dehydrogenase (NADP+) / methenyltetrahydrofolate cyclohydrolase: NIASO_10680.
5,10-Methenyltetrahydrofolate <=> 5,10-Methylenetetrahydrofolate. 5,10-Methylenetetrahydrofolate + NADP+ <=> 5,10-Methenyltetrahydrofolate + NADPH (R01220, EC 1.5.1.5). Catalysed by methylenetetrahydrofolate dehydrogenase (NADP+) / methenyltetrahydrofolate cyclohydrolase: NIASO_10680.
5,10-Methylenetetrahydrofolate <=> 5-Methyltetrahydrofolate. 5-Methyltetrahydrofolate + NAD+ <=> 5,10-Methylenetetrahydrofolate + NADH + H+ (R07168, EC 1.5.1.54). Catalysed by methylenetetrahydrofolate reductase (NADH): NIASO_14930.
L-Aspartate <=> 4-Phospho-L-aspartate. ATP + L-Aspartate <=> ADP + 4-Phospho-L-aspartate (R00480, EC 2.7.2.4). Catalysed by aspartate kinase: NIASO_00410, NIASO_05425; bifunctional aspartokinase / homoserine dehydrogenase 1: NIASO_19945.
4-Phospho-L-aspartate <=> L-Aspartate 4-semialdehyde. L-Aspartate 4-semialdehyde + Orthophosphate + NADP+ <=> 4-Phospho-L-aspartate + NADPH + H+ (R02291, EC 1.2.1.11). Catalysed by aspartate-semialdehyde dehydrogenase: NIASO_18055.
L-Ribulose 5-phosphate <=> D-Xylulose 5-phosphate (R05850, EC 5.1.3.4). Catalysed by L-ribulose-5-phosphate 4-epimerase: sgaE (NIASO_07365).
D-Fructose 6-phosphate <=> D-Fructose 1,6-bisphosphate. ATP + D-Fructose 6-phosphate <=> ADP + D-Fructose 1,6-bisphosphate (R00756, EC 2.7.1.11). Catalysed by ATP-dependent phosphofructokinase / diphosphate-dependent phosphofructokinase: NIASO_05310.
Oxaloacetate <=> Phosphoenolpyruvate. ATP + Oxaloacetate <=> ADP + Phosphoenolpyruvate + CO2 (R00341, EC 4.1.1.49). Catalysed by phosphoenolpyruvate carboxykinase (ATP): NIASO_07845.
(S)-Malate <=> Pyruvate + CO2. (S)-Malate + NADP+ <=> Pyruvate + CO2 + NADPH + H+ (R00216, EC 1.1.1.40). Catalysed by malate dehydrogenase (oxaloacetate-decarboxylating)(NADP+): NIASO_18435.
N(alpha)-Acetyl-L-2,4-diaminobutyrate <=> L-2,4-Diaminobutanoate. N(alpha)-Acetyl-L-2,4-diaminobutyrate + H2O <=> L-2,4-Diaminobutanoate + Acetate (R09801, EC 3.5.1.125). Catalysed by N2-acetyl-L-2,4-diaminobutanoate deacetylase: NIASO_04230.
Thiosulfate <=> Tetrathionate. 2 Thiosulfate + 2 Ferricytochrome c <=> Tetrathionate + 2 Ferrocytochrome c (R00029, EC 1.8.2.2). Catalysed by thiosulfate dehydrogenase: NIASO_07020, NIASO_07940.
Nitric oxide <=> Nitrous oxide. 2 Nitric oxide + 2 Ferrocytochrome c + 2 H+ <=> Nitrous oxide + 2 Ferricytochrome c + H2O (R00294, EC 1.7.2.5). Catalysed by nitric oxide reductase subunit B: NIASO_09340.
Nitrous oxide <=> Nitrogen. Nitrogen + 2 Ferricytochrome c + H2O <=> Nitrous oxide + 2 Ferrocytochrome c + 2 H+ (R02804, EC 1.7.2.4). Catalysed by nitrous-oxide reductase: NIASO_09245.
Acetaldehyde <=> Acetate. Acetaldehyde + NAD+ + H2O <=> Acetate + NADH + H+ (R00710, EC 1.2.1.3). Catalysed by aldehyde dehydrogenase (NAD+): NIASO_18300.
Glycolate <=> Glyoxylate. Glycolate + NAD+ <=> Glyoxylate + NADH + H+ (R00717, EC 1.1.1.26). Catalysed by glyoxylate reductase: NIASO_15235.
Succinate + 2-Hydroxy-2,4-pentadienoate <=> 2-Hydroxy-6-oxonona-2,4-diene-1,9-dioate. 2-Hydroxy-2,4-pentadienoate + Succinate <=> 2-Hydroxy-6-oxonona-2,4-diene-1,9-dioate + H2O (R02603, EC 3.7.1.14). Catalysed by 2-hydroxy-6-oxonona-2,4-dienedioate hydrolase: NIASO_13790.
Fumarate + Acetoacetate <=> 4-Fumarylacetoacetate. Acetoacetate + Fumarate <=> 4-Fumarylacetoacetate + H2O (R01364, EC 3.7.1.2). Catalysed by fumarylacetoacetate (FAA) hydrolase: NIASO_06905.
Pyruvate <=> Phosphoenolpyruvate. ATP + Pyruvate <=> ADP + Phosphoenolpyruvate (R00200, EC 2.7.1.40). Catalysed by pyruvate kinase: NIASO_05320.
Pyruvate <=> Acetyl-CoA. Pyruvate + CoA + NAD+ <=> Acetyl-CoA + CO2 + NADH + H+ (R00209, EC 1.2.1.104). Catalysed by pyruvate dehydrogenase E1 component subunit alpha: NIASO_04720; pyruvate dehydrogenase E1 component subunit beta: NIASO_04495; dihydrolipoyl dehydrogenase: NIASO_08945; pyruvate dehydrogenase E2 component (dihydrolipoyllysine-residue acetyltransferase): NIASO_08660.
Succinate semialdehyde <=> Succinate. Succinate semialdehyde + NAD+ + H2O <=> Succinate + NADH + H+ (R00713, EC 1.2.1.16). Catalysed by succinate-semialdehyde dehydrogenase / glutarate-semialdehyde dehydrogenase: NIASO_03325.
Succinate semialdehyde <=> Succinate. Succinate semialdehyde + NADP+ + H2O <=> Succinate + NADPH + H+ (R00714, EC 1.2.1.16, 1.2.1.79). Catalysed by succinate-semialdehyde dehydrogenase / glutarate-semialdehyde dehydrogenase: NIASO_03325.
(S)-3-Hydroxybutanoyl-CoA <=> Acetoacetyl-CoA. (S)-3-Hydroxybutanoyl-CoA + NADP+ <=> Acetoacetyl-CoA + NADPH + H+ (R01976, EC 1.1.1.157). Catalysed by 3-hydroxybutyryl-CoA dehydrogenase: NIASO_12040, NIASO_15570, NIASO_15645.

This pathway is Microbial metabolism in diverse environments - Niabella soli.
KEGG pathway nso01120
Class: Pathway map
